Phospholipid Biosynthesis CL(16:1(9Z)/17:0cycw7/17:0cycw7/14:0) (SMP0121887, PW123195)

Organism: Pseudomonas aeruginosa
Category: Metabolite Pathway / Metabolic
Propagated by homology from SMP0001577

Summary
Phospholipids are membrane components in P. aeruginosa. All phospholipids contain sn-glycerol-3-phosphate esterified with fatty acids at the sn-1 and sn-2 positions. The reaction starts from a glycerone phosphate (dihydroxyacetone phosphate) produced in glycolysis. The glycerone phosphate is transformed into an sn-glycerol 3-phosphate (glycerol 3 phosphate) by NADPH-driven glycerol-3-phosphate dehydrogenase. sn-Glycerol 3-phosphate is transformed to a 1-acyl-sn-glycerol 3-phosphate (lysophosphatidic acid). This can be achieved by an sn-glycerol-3-phosphate acyltransferase that interacts either with a long-chain acyl-CoA or with an acyl-[acp]. The 1-acyl-sn-glycerol 3-phosphate is transformed into a 1,2-diacyl-sn-glycerol 3-phosphate (phosphatidic acid) through a 1-acylglycerol-3-phosphate O-acyltransferase. This compound is then converted into a CPD-diacylglycerol through a CTP phosphatidate cytididyltransferase. CPD-diacylglycerol can be transformed either into an L-1-phosphatidylserine or an L-1-phosphatidylglycerol-phosphate through a phosphatidylserine synthase or a phosphatidylglycerophosphate synthase, respectively. The L-1-phosphatidylserine transforms into L-1-phosphatidylethanolamine through a phosphatidylserine decarboxylase. On the other hand, L-1-phosphatidylglycerol-phosphate gets transformed into an L-1-phosphatidyl-glycerol through a phosphatidylglycerophosphatase. These 2 products combine to produce a cardiolipin and an ethanolamine. The L-1 phosphatidyl-glycerol can also interact with cardiolipin synthase resulting in a glycerol and a cardiolipin.

Proteins
Cardiolipin synthase A (clsA, B7V5T6); acyl-[acp]; Phosphatidylserine decarboxylase proenzyme (psd, A6VD70); Glycerol-3-phosphate acyltransferase (plsB, B7V2U0)

Metabolites
9,10-Methylenehexadecanoyl-CoA; CDP-DG(16:1(9Z)/17:0cycw7); CDP-DG(17:0cycw7/14:0); CL(16:1(9Z)/17:0cycw7/17:0cycw7/14:0); Carbon dioxide; Coenzyme A; Cytidine monophosphate; Cytidine triphosphate; Dihydroxyacetone phosphate; Ethanolamine; Glycerol; Glycerol 3-phosphate; Hydrogen Ion; L-Serine; LPA(16:1(9Z)/0:0); NADP; NADPH; PA(16:1(9Z)/17:0cycw7); PE(16:1(9Z)/17:0cycw7); PG(16:1(9Z)/17:0cycw7); PG(17:0cycw7/14:0); PGP(17:0cycw7/14:0); PS(16:1(9Z)/17:0cycw7); Palmitoleyl-CoA; Phosphate; Pyrophosphate; Water; a holo-[acyl-carrier protein]

Steps
1. Dihydroxyacetone phosphate + Hydrogen Ion + NADPH => NADP + Glycerol 3-phosphate; catalyst: glycerol-3-phosphate dehydrogenase (aerobic); EC 1.1.1.94
2. CDP-DG(17:0cycw7/14:0) + Glycerol 3-phosphate => Cytidine monophosphate + Hydrogen Ion + PGP(17:0cycw7/14:0); EC 2.7.8.5
3. Water + PGP(17:0cycw7/14:0) => PG(17:0cycw7/14:0) + Phosphate; catalyst: phosphatidylglycerophosphatase
4. PG(16:1(9Z)/17:0cycw7) + PG(17:0cycw7/14:0) => Glycerol + CL(16:1(9Z)/17:0cycw7/17:0cycw7/14:0); catalyst: cardiolipin synthase (clsA); EC 2.7.8.-
5. Palmitoleyl-CoA + Glycerol 3-phosphate => Coenzyme A + LPA(16:1(9Z)/0:0); catalyst: Glycerol-3-phosphate acyltransferase (plsB)
6. LPA(16:1(9Z)/0:0) + acyl-[acp] => a holo-[acyl-carrier protein] + PA(16:1(9Z)/17:0cycw7); EC 2.3.1.51
7. Cytidine triphosphate + Hydrogen Ion + PA(16:1(9Z)/17:0cycw7) => CDP-DG(16:1(9Z)/17:0cycw7) + Pyrophosphate
8. CDP-DG(16:1(9Z)/17:0cycw7) + L-Serine => Cytidine monophosphate + Hydrogen Ion + PS(16:1(9Z)/17:0cycw7)
9. Hydrogen Ion + PS(16:1(9Z)/17:0cycw7) => PE(16:1(9Z)/17:0cycw7) + Carbon dioxide; catalyst: Phosphatidylserine decarboxylase proenzyme (psd)
10. PG(17:0cycw7/14:0) + PE(16:1(9Z)/17:0cycw7) => Ethanolamine + CL(16:1(9Z)/17:0cycw7/17:0cycw7/14:0)
11. LPA(16:1(9Z)/0:0) + 9,10-Methylenehexadecanoyl-CoA => Coenzyme A + PA(16:1(9Z)/17:0cycw7)
12. acyl-[acp] + Glycerol 3-phosphate => a holo-[acyl-carrier protein] + LPA(16:1(9Z)/0:0); catalyst: Glycerol-3-phosphate acyltransferase (plsB); EC 2.3.1.15

Linked pathways
Glycolysis and Pyruvate Dehydrogenase (SMP0000807) via Dihydroxyacetone phosphate

References
PMID 17038190, PMID 28767643, PMID 8654980, PMID 10984043, PMID 19047519